AGORA2 Streptococcus agalactiae LMG 15085: Alanine and aspartate metabolism
Organism: Streptococcus agalactiae LMG 15085
8 reactions and 8 genes.

- L-alanine ⇌ D-alanine in the cytosol. Alanine Racemase (EC 5.1.1.1), encoded by 1154819.3.1433.peg.
- 2 D-alanine + ATP → ADP + D-Alanyl-D-alanine + H+ + phosphate in the cytosol. D-alanine--D-alanine ligase (EC 6.3.2.4), no gene assigned.
- N-acetyl-L-aspartate(2-) + H2O → Acetate + L-aspartate in the cytosol. N-Acetyl-L-Aspartate Amidohydrolase (EC 3.5.1.15), encoded by SAG0084_RS113060.
- L-aspartate + ATP + L-citrulline ⇌ AMP + N(omega)-(L-Arginino)succinate + H+ + Diphosphate in the cytosol. argininosuccinate synthase, reversible (EC 6.3.4.5), encoded by 1154819.3.482_23.peg.
- N(omega)-(L-Arginino)succinate ⇌ L-arginine + Fumarate in the cytosol. Argininosuccinate Lyase (EC 4.3.2.1), encoded by 1154819.3.375_25.peg or 1154819.3.483_26.peg.
- L-aspartate + ATP + Ammonium → AMP + L-asparagine + H+ + Diphosphate in the cytosol. asparagine synthetase (EC 6.3.1.1), encoded by 1154819.3.580.peg.
- L-asparagine + H2O → L-aspartate + Ammonium in the cytosol. L-Asparagine Amidohydrolase / Cyanoamino Acid Metabolism / Nitrogen Metabolism Ec:3.5.1.1 Ec:3.5.1.38, encoded by 1154819.3.1438_15.peg.
- 2-Oxoglutarate + L-aspartate ⇌ L-glutamate + Oxaloacetate in the cytosol. Aspartate Transaminase (EC 2.6.1.1), encoded by 1154819.3.204.peg.